AGORA2 Streptococcus pneumoniae GA47976: Terpenoid backbone biosynthesis
Organism: Streptococcus pneumoniae GA47976
9 reactions and 1 gene.

- Glyceraldehyde 3-phosphate + H+ + Pyruvate -> CO2 + 1-deoxy-D-xylulose 5-phosphate in the cytosol. 1-deoxy-D-xylulose 5-phosphate synthase (EC 4.1.3.37), no gene assigned.
- 1-deoxy-D-xylulose 5-phosphate + H+ + NADPH -> 2-C-methyl-D-erythritol 4-phosphate + NADP+ in the cytosol. 1-deoxy-D-xylulose reductoisomerase (EC 1.1.1.267), no gene assigned.
- 2-C-methyl-D-erythritol 4-phosphate + CTP + H+ -> 4-(cytidine 5-diphospho)-2-C-methyl-D-erythritol + Diphosphate in the cytosol. 2-C-methyl-D-erythritol 4-phosphate cytidylyltransferase (EC 2.7.7.60), encoded by SPAR109_RS09315.
- 4-(cytidine 5-diphospho)-2-C-methyl-D-erythritol + ATP -> 2-phospho-4-(cytidine 5-diphospho)-2-C-methyl-D-erythritol + ADP + H+ in the cytosol. 4-(cytidine 5-diphospho)-2-C-methyl-D-erythritol kinase (EC 2.7.1.148), no gene assigned.
- 2-phospho-4-(cytidine 5-diphospho)-2-C-methyl-D-erythritol -> 2-C-methyl-D-erythritol 2,4-cyclodiphosphate + CMP in the cytosol. 2-C-methyl-D-erythritol 2,4-cyclodiphosphate synthase (EC 4.6.1.12), no gene assigned.
- 2-C-methyl-D-erythritol 2,4-cyclodiphosphate + NADH -> 1-hydroxy-2-methyl-2-(E)-butenyl 4-diphosphate + H2O + NAD+ in the cytosol. 2C-methyl-D-erythritol 2,4 cyclodiphosphate dehydratase (EC 1.17.7.1), no gene assigned.
- 1-hydroxy-2-methyl-2-(E)-butenyl 4-diphosphate + H+ + NADH -> Dimethylallyl diphosphate + H2O + NAD+ in the cytosol. 1-hydroxy-2-methyl-2-(E)-butenyl 4-diphosphate reductase (dmpp) (EC 1.17.1.2), no gene assigned.
- Farnesyl diphosphate + 4 Isopentenyl diphosphate -> all-trans-Heptaprenyl diphosphate + 4 Diphosphate in the cytosol. prenyl transferase (EC 2.5.1.30), no gene assigned.
- all-trans-Heptaprenyl diphosphate + Isopentenyl diphosphate -> all-trans-Octaprenyl diphosphate + Diphosphate in the cytosol. all-trans-Heptaprenyltransferase (EC 2.5.1.90), no gene assigned.